AGORA2 Bacteroides ovatus ATCC 8483: Histidine metabolism
Organism: Bacteroides ovatus ATCC 8483
14 reactions and 15 genes.

reaction | equation | compartment | EC | gene rule | PMID
ATPPRT: ATP phosphoribosyltransferase | ATP + 5-Phospho-alpha-D-ribose 1-diphosphate => Diphosphate + 1-(5-Phosphoribosyl)-ATP | cytosol | 2.4.2.17 | 411476.11.1122_1.peg | -
PRATPP: phosphoribosyl-ATP pyrophosphatase | Water + 1-(5-Phosphoribosyl)-ATP => proton + Diphosphate + 1-(5-Phosphoribosyl)-AMP | cytosol | 3.6.1.31 | 411476.11.1244_5_4.peg | -
PRAMPC: phosphoribosyl-AMP cyclohydrolase | Water + 1-(5-Phosphoribosyl)-AMP => 1-(5-Phosphoribosyl)-5-[(5-phosphoribosylamino)methylideneamino]imidazole-4-carboxamide | cytosol | 3.5.4.19 | 411476.11.1244_5_4.peg | -
PRMICI: 1-(5-phosphoribosyl)-5-[(5-phosphoribosylamino)methylideneamino)imidazole-4-carboxamide isomerase | 1-(5-Phosphoribosyl)-5-[(5-phosphoribosylamino)methylideneamino]imidazole-4-carboxamide <=> 5-[(5-phospho-1-deoxyribulos-1-ylamino)methylideneamino]-1-(5-phosphoribosyl)imidazole-4-carboxamide | cytosol | 5.3.1.16 | 411476.11.1246_6.peg | -
IG3PS: Imidazole-glycerol-3-phosphate synthase | L-glutamine + 5-[(5-phospho-1-deoxyribulos-1-ylamino)methylideneamino]-1-(5-phosphoribosyl)imidazole-4-carboxamide => 5-Amino-1-(5-Phospho-D-ribosyl)imidazole-4-carboxamide + D-erythro-1-(Imidazol-4-yl)glycerol 3-phosphate + L-glutamate + proton | cytosol | 2.4.2.- | 411476.11.1247_7.peg | -
IGPDH: imidazoleglycerol-phosphate dehydratase | D-erythro-1-(Imidazol-4-yl)glycerol 3-phosphate => Water + 3-(Imidazol-4-yl)-2-oxopropyl phosphate | cytosol | 4.2.1.19 | 411476.11.1119_11_8.peg | -
HSTPTr: Histidinol-phosphate aminotransferase (EC 2.6.1.9) | 2-Oxoglutarate + L-Histidinol phosphate <=> L-glutamate + 3-(Imidazol-4-yl)-2-oxopropyl phosphate | cytosol | 2.6.1.9 | 411476.11.1120_9.peg or 411476.11.2146_9.peg | -
HISTP: histidinol-phosphatase | Water + L-Histidinol phosphate => L-Histidinol + hydrogenphosphate | cytosol | 3.1.3.15 | 411476.11.1119_11_8.peg or 411476.11.3588_11.peg or 411476.11.4325_11.peg | -
HISTD: histidinol dehydrogenase | Water + L-Histidinol + 2 Nicotinamide adenine dinucleotide => 3 proton + L-histidine + 2 Nicotinamide adenine dinucleotide - reduced | cytosol | 1.1.1.23 | 411476.11.1121_15.peg | -
HISD: Histidase | L-histidine => Ammonium + Urocanate | cytosol | 4.3.1.3 | 411476.11.peg.1448 or 411476.11.peg.633 | -
URCN: Urocanase | Water + Urocanate => 4-Imidazolone-5-propanoate | cytosol | 4.2.1.49 | 411476.11.peg.637 | -
IZPN: Imidazolonepropionase | 4-Imidazolone-5-propanoate + Water => N-Formimidoyl-L-glutamate + proton | cytosol | 3.5.2.7 | 411476.11.peg.635 | -
HISTDOX: L-histidinol:NAD+ oxidoreductase | L-Histidinol + Nicotinamide adenine dinucleotide <=> proton + L-Histidinal + Nicotinamide adenine dinucleotide - reduced | cytosol | - | 411476.11.peg.1121 | -
HISTLOX: L-histidinal:NAD+ oxidoreductase | Water + L-Histidinal + Nicotinamide adenine dinucleotide => 2 proton + L-histidine + Nicotinamide adenine dinucleotide - reduced | cytosol | - | 411476.11.peg.1121 | -

Genes: 411476.11.1122_1.peg, 411476.11.peg.1448, 411476.11.peg.633, 411476.11.1121_15.peg, 411476.11.peg.1121, 411476.11.1119_11_8.peg, 411476.11.3588_11.peg, 411476.11.4325_11.peg, 411476.11.1120_9.peg, 411476.11.2146_9.peg, 411476.11.1247_7.peg, 411476.11.peg.635, 411476.11.1244_5_4.peg, 411476.11.1246_6.peg, 411476.11.peg.637